AGORA2 Bacillus cereus BAG3O 1: Pyrimidine synthesis
Organism: Bacillus cereus BAG3O 1
21 reactions and 22 genes.

reaction | equation | compartment | EC | gene rule | PMID
CBPS: Carbamoyl-Phosphate Synthase (Glutamine-Hydrolysing) | 2 ATP + L-glutamine + H2O + Bicarbonate -> 2 ADP + Carbamoyl phosphate + L-glutamate + 2 H+ + phosphate | cytosol | 6.3.5.5 | 1085388.3.3951_1.peg or 1085388.3.3952_4.peg | -
ASPCT: aspartate carbamoyltransferase | L-aspartate + Carbamoyl phosphate -> N-Carbamoyl-L-aspartate + H+ + phosphate | cytosol | 2.1.3.2 | 1085388.3.3954_5.peg | -
DHORTS: Dihydroorotase | (S)-dihydroorotate + H2O <-> N-Carbamoyl-L-aspartate + H+ | cytosol | 3.5.2.3 | 1085388.3.3953_6.peg | -
CTPS2: CTP Synthase (Glutamine) | ATP + L-glutamine + H2O + UTP -> ADP + CTP + L-glutamate + 2 H+ + phosphate | cytosol | 6.3.4.2 | 1085388.3.5852_19.peg | -
OROTPT: Orotidine-5-phosphate pyrophosphate phosphoribosyltransferase | Orotate + 5-Phospho-alpha-D-ribose 1-diphosphate -> Orotidine 5-phosphate + Diphosphate | cytosol | 2.4.2.10 | 1085388.3.3947_13.peg or 1085388.3.533_13.peg | -
OMPDC: Orotidine-5-Phosphate Decarboxylase | H+ + Orotidine 5-phosphate -> CO2 + UMP | cytosol | 4.1.1.23 | 1085388.3.3948_14.peg | -
URIK1: Uridine Kinase (ATP:Uridine) | ATP + Uridine -> ADP + H+ + UMP | cytosol | 2.7.1.213, 2.7.1.48 | KQ1_RS21910 or (WP_016087375.1 or KQ1_RS14600 or KQ1_RS15275 or WP_000537082.1) | -
URIK10: cytidine kinase (dCTP:Cytidine) | Cytidine + dCTP -> CMP + dCDP + H+ | cytosol | 2.7.1.48 | KQ1_RS21910 | -
URIK11: cytidine kinase (dUTP:Cytidine) | Cytidine + dUTP -> CMP + dUDP + H+ | cytosol | 2.7.1.48 | KQ1_RS21910 | -
URIK12: cytidine kinase (dATP:Cytidine) | Cytidine + dATP -> CMP + dADP + H+ | cytosol | 2.7.1.48 | KQ1_RS21910 | -
URIK13: cytidine kinase (dGTP:Cytidine) | Cytidine + dGTP -> CMP + dGDP + H+ | cytosol | 2.7.1.48 | KQ1_RS21910 | -
URIK14: cytidine kinase (dTTP:Cytidine) | Cytidine + dTTP -> CMP + dTDP + H+ | cytosol | 2.7.1.48 | KQ1_RS21910 | -
URIK2: uridine kinase (GTP:Uridine) | GTP + Uridine -> GDP + H+ + UMP | cytosol | 2.7.1.48 | KQ1_RS21910 or (WP_016087375.1 or WP_000537082.1 or KQ1_RS15275 or KQ1_RS14600) | -
URIK3: uridine kinase (ITP:Uridine) | ITP(3-) + Uridine -> H+ + IDP(3-) + UMP | cytosol | 2.7.1.48 | KQ1_RS21910 or (WP_016087375.1 or KQ1_RS15275 or KQ1_RS14600 or WP_000537082.1) | -
URIK4: uridine kinase (UTP:Uridine) | Uridine + UTP -> H+ + UDP + UMP | cytosol | 2.7.1.48 | KQ1_RS21910 | -
URIK5: uridine kinase (dCTP:Uridine) | dCTP + Uridine -> dCDP + H+ + UMP | cytosol | 2.7.1.48 | KQ1_RS21910 | -
URIK6: uridine kinase (dUTP:Uridine) | dUTP + Uridine -> dUDP + H+ + UMP | cytosol | 2.7.1.48 | KQ1_RS21910 | -
URIK7: uridine kinase (dATP:Uridine) | dATP + Uridine -> dADP + H+ + UMP | cytosol | 2.7.1.48 | KQ1_RS21910 | -
URIK8: uridine kinase (dGTP:Uridine) | dGTP + Uridine -> dGDP + H+ + UMP | cytosol | 2.7.1.48 | KQ1_RS21910 | -
URIK9: uridine kinase (dTTP:Uridine) | dTTP + Uridine -> dTDP + H+ + UMP | cytosol | 2.7.1.48 | KQ1_RS21910 | -
YUMPS: yUMP synthetase | alpha-D-Ribose 5-phosphate + uracil <-> H2O + Pseudouridine 5-phosphate | cytosol | 4.2.1.70 | (KQ1_RS19035 and (WP_016089442.1 or KQ1_RS22710 or KQ1_RS00675 or KQ1_RS02145)) or ((KQ1_RS07135 or WP_000440550.1) and KQ1_RS23560 and unknown genes and KQ1_RS19470 and unknown gene) | -